# Starch and sucrose metabolism - Shewanella sp. YLB-09
KEGG pathway shey00500
Organism: Shewanella sp. YLB-09 (Prokaryotes > Bacteria > other Gammaproteobacteria > Shewanella)
Projected from a reference pathway through KEGG orthologs, so not all of it need apply to this organism.
Only part of this genome's gene assignments is listed here.
Class: Metabolism > Carbohydrate metabolism

Reactions:
D-Glucose 1-phosphate => ADP-glucose. ATP + D-Glucose 1-phosphate <=> Diphosphate + ADP-glucose (R00948, EC 2.7.7.27). Catalysed by glucose-1-phosphate adenylyltransferase: glgC (FS418_08155).
D-Glucose 1-phosphate => UDP-glucose. UTP + D-Glucose 1-phosphate <=> Diphosphate + UDP-glucose (R00289, EC 2.7.7.9). Catalysed by UTP--glucose-1-phosphate uridylyltransferase: galU (FS418_17070).
Starch => D-Glucose 1-phosphate. Starch + Orthophosphate <=> Amylose + D-Glucose 1-phosphate (R02111, EC 2.4.1.1). Catalysed by 4-alpha-glucanotransferase: malQ (FS418_08135).
Maltose => D-Glucose + Amylose. Amylose + n D-Glucose <=> n Maltose (R05196, EC 2.4.1.25). Catalysed by 4-alpha-glucanotransferase: malQ.

Modules complete in this genome:
Glycogen biosynthesis, glucose-1P => glycogen/starch (M00854)
